One subsystem of EMBL GEMs Corynebacterium provencense SN15, a genome-scale metabolic model of Corynebacterium provencense SN15: 5 reactions and 5 genes.
The model file names no subsystems; reactions are grouped by the subsystem or pathway that their identifiers have in BiGG, VMH, KEGG or MetaCyc, so a group may be only a fragment of its pathway.

- Dihydroxyacetone phosphate -> Methylglyoxal + Phosphate in the cytosol. Methylglyoxal synthase (EC 4.2.3.3), encoded by WP_066588650.1 (can also be spontaneous).
- H+ + Methylglyoxal + NADPH -> Acetol + NADP+ in the cytosol. Aldose reductase (methylglyoxal) (EC 1.1.1.-), encoded by WP_066585471.1 or WP_066590127.1.
- H+ + Methylglyoxal + NADPH -> L-Lactaldehyde + NADP+ in the cytosol. L-Lactaldehyde:NADP+ 1-oxidoreductase (EC 1.2.1.49), no gene assigned.
- Reduced glutathione + Methylglyoxal -> (R)-S-Lactoylglutathione in the cytosol. Lactoylglutathione lyase (EC 4.4.1.5), encoded by WP_066585059.1.
- H2O + (R)-S-Lactoylglutathione -> Reduced glutathione + H+ + D-Lactate in the cytosol. Hydroxyacylglutathione hydrolase (EC 3.1.2.6), encoded by WP_066588621.1.

Subsystem: Methylglyoxal Metabolism